Starch and sucrose metabolism - Rhodopseudomonas palustris CGA009
KEGG pathway rpa00500
Organism: Rhodopseudomonas palustris CGA009 (Prokaryotes > Bacteria > Alphaproteobacteria > Rhodopseudomonas)
Projected from a reference pathway through KEGG orthologs, so not all of it need apply to this organism.
Class: Metabolism > Carbohydrate metabolism

Trehalose biosynthesis, D-glucose-1P => trehalose (module M00565, complete in this genome):
(1) D-Glucose 1-phosphate => ADP-glucose. ATP + D-Glucose 1-phosphate <=> Diphosphate + ADP-glucose (R00948, EC 2.7.7.27). Catalysed by glucose-1-phosphate adenylyltransferase: glgC (TX73_001980).
(2) ADP-glucose => Amylose. ADP-glucose + Amylose <=> ADP + Amylose (R02421, EC 2.4.1.21). Catalysed by starch synthase: glgA (TX73_001985).
(3) Amylose <=> Starch (R02110, EC 2.4.1.18). Catalysed by 1,4-alpha-glucan branching enzyme: glgB (TX73_018885).
(4) Starch => Maltodextrin. Starch + n H2O <=> (n+1) Maltodextrin (R11261, EC 3.2.1.68). Catalysed by isoamylase: glgX (TX73_017120), glgX (TX73_018890).
(5) Maltodextrin <=> 1-alpha-D-[(1->4)-alpha-D-Glucosyl](n-1)-alpha-D-glucopyranoside (R01824, EC 5.4.99.15). Catalysed by (1->4)-alpha-D-glucan 1-alpha-D-glucosylmutase: treY (TX73_018900).
(6) 1-alpha-D-[(1->4)-alpha-D-Glucosyl](n-1)-alpha-D-glucopyranoside => alpha,alpha-Trehalose. 1-alpha-D-[(1->4)-alpha-D-Glucosyl](n-1)-alpha-D-glucopyranoside + H2O <=> alpha,alpha-Trehalose + Maltodextrin (R11256, EC 3.2.1.141). Catalysed by maltooligosyltrehalose trehalohydrolase: treZ (TX73_018895).

Glycogen degradation, glycogen => glucose-6P (module M00855, partly present):
(1) Starch => D-Glucose 1-phosphate. Starch + Orthophosphate <=> Amylose + D-Glucose 1-phosphate (R02111, EC 2.4.1.1). Catalysed by glycogen phosphorylase: TX73_024565; 4-alpha-glucanotransferase: malQ (TX73_018870).
(2) D-Glucose 1-phosphate <=> D-Glucose 6-phosphate (R08639, EC 5.4.2.2). Catalysed by phosphoglucomutase: pgm (TX73_007630); phosphomannomutase / phosphoglucomutase: TX73_017170.

Further reactions:
  D-Glucose 1-phosphate => UDP-glucose. UTP + D-Glucose 1-phosphate <=> Diphosphate + UDP-glucose (R00289, EC 2.7.7.9). Catalysed by UTP--glucose-1-phosphate uridylyltransferase: galU (TX73_004570).
  D-Glucose 1-phosphate => CDP-glucose. CTP + D-Glucose 1-phosphate <=> Diphosphate + CDP-glucose (R00956, EC 2.7.7.33). Catalysed by glucose-1-phosphate cytidylyltransferase: rfbF (TX73_020975).
  D-Glucose 6-phosphate <=> D-Fructose 6-phosphate (R00771, EC 5.3.1.9). Catalysed by transaldolase / glucose-6-phosphate isomerase: TX73_018835.
  UDP-glucose + D-Glucose 6-phosphate => alpha,alpha'-Trehalose 6-phosphate. UDP-glucose + alpha-D-Glucose 6-phosphate <=> UDP + alpha,alpha'-Trehalose 6-phosphate (R02737, EC 2.4.1.15). Catalysed by trehalose 6-phosphate synthase: otsA (TX73_024225).
  alpha,alpha'-Trehalose 6-phosphate => alpha,alpha-Trehalose. alpha,alpha'-Trehalose 6-phosphate + H2O <=> alpha,alpha-Trehalose + Orthophosphate (R02778, EC 3.1.3.12). Catalysed by trehalose 6-phosphate phosphatase: otsB (TX73_024230).
  alpha-Maltose 1-phosphate => Amylose. alpha-Maltose 1-phosphate + Amylose(n) <=> Orthophosphate + Amylose(n+2) (R09994, EC 2.4.99.16). Catalysed by starch synthase (maltosyl-transferring): TX73_018875.
  Cellobiose => D-Glucose. Cellobiose + H2O <=> 2 D-Glucose (R00306, EC 3.2.1.21). Catalysed by beta-glucosidase: TX73_008930.
  Cellulose => Cellodextrin. Cellulose + H2O <=> Cellulose + Cellodextrin (R11307, EC 3.2.1.4). Catalysed by endoglucanase: TX73_023810.
  Cellodextrin => Cellobiose + D-Glucose. Cellodextrin + (n-2) H2O <=> (n-2) D-Glucose + Cellobiose (R02887, EC 3.2.1.21). Catalysed by beta-glucosidase: TX73_008930.
  Cellodextrin <=> Cellobiose (R11308, EC 3.2.1.4). Catalysed by endoglucanase: TX73_023810.
  Starch <=> Dextrin + Maltose (R02112, EC 3.2.1.1). Catalysed by maltose alpha-D-glucosyltransferase / alpha-amylase: treS (TX73_018880).
  Maltose => D-Glucose. Maltose + H2O <=> 2 D-Glucose (R00028, EC 3.2.1.20). Catalysed by alpha-glucosidase: TX73_024730.
  Maltose <=> alpha,alpha-Trehalose (R01557, EC 5.4.99.16). Catalysed by maltose alpha-D-glucosyltransferase / alpha-amylase: treS.
  Maltose => D-Glucose + Amylose. Amylose + n D-Glucose <=> n Maltose (R05196, EC 2.4.1.25). Catalysed by 4-alpha-glucanotransferase: malQ.
  Maltodextrin => Maltose. Maltodextrin + H2O <=> Maltose (R11262, EC 3.2.1.1). Catalysed by maltose alpha-D-glucosyltransferase / alpha-amylase: treS.
  Sucrose => D-Glucose + D-Fructose. Sucrose + H2O <=> D-Fructose + D-Glucose (R00801, EC 3.2.1.20). Catalysed by alpha-glucosidase: TX73_024730.
  beta-D-Glucoside => D-Glucose. beta-D-Glucoside + H2O <=> D-Glucose + ROH (R03527, EC 3.2.1.21). Catalysed by beta-glucosidase: TX73_008930.

Compounds on the reference map, across all species:
UDP-glucose; D-Glucose; D-Fructose 6-phosphate; Sucrose; D-Glucose 6-phosphate; D-Fructose; D-Glucose 1-phosphate; Cellobiose; Maltose; Isomaltose; Starch; Dextran; GDP-glucose; ADP-glucose; CDP-glucose; beta-D-Glucose 1-phosphate; alpha,alpha'-Trehalose 6-phosphate; Amylose; Dextrin; Cellulose; beta-D-Glucoside; 1,3-beta-D-Glucan; Cyclomaltodextrin; alpha,alpha-Trehalose; alpha-D-Glucose 1,6-bisphosphate; Levanbiose; Cellodextrin; Maltodextrin; Sucrose 6'-phosphate; Maltose 6'-phosphate; (2,1-beta-D-Fructosyl)n; 6-Phospho-beta-D-glucosyl-(1,4)-D-glucose; 3-Ketosucrose; Levan; 1-alpha-D-[(1->4)-alpha-D-Glucosyl](n-1)-alpha-D-glucopyranoside; Sucrose 6-phosphate; alpha-Maltose 1-phosphate

Modules complete in this genome:
  Trehalose biosynthesis, D-glucose-1P => trehalose (M00565)
  Glycogen biosynthesis, glucose-1P => glycogen/starch (M00854)

Related pathways:
  Glycolysis / Gluconeogenesis; Mycolic acid biosynthesis; Amino sugar and nucleotide sugar metabolism
